One subsystem of SRR22360819_bin.20 (ParkinsonLab/Chicken_microbiome), a genome-scale metabolic model of an organism or community that the file does not name: 8 reactions and 5 genes.

1. 3alpha-Hydroxy-5beta-cholanate:NAD+ oxidoreductase, EC 1.1.1.52
   NAD + Lithocholate <=> H+ + NADH + 3-Oxo-5beta-cholanate  (cytosol)
   Genes: k141_167508_4982_6553

2. BAI3OXO-OXRED-RXN, EC 1.3.1.115
   NAD + 3-dehydrocholoyl-CoA => H+ + NADH + 3-dehydro-delta4-choloyl-CoA  (cytosol)
   Genes: k141_150158_2706_4670

3. 3,7,12-trioxo-5beta-cholanate dehydrogenase, EC 1.1.1.52
   NAD + Cholate <=> H+ + NADH + (5beta,7alpha,12alpha)-7,12-dihydroxy-3-oxocholan-24-oate  (cytosol)
   Genes: k141_167508_4982_6553

4. 3-oxocholoyl-CoA 4-desaturase, EC 1.3.1.115
   NAD + 3-dehydrochenodeoxycholoyl-CoA <=> H+ + NADH + 7alpha-hydroxy-3-oxochol-4-en-24-oyl-CoA  (cytosol)
   Genes: k141_150158_2706_4670

5. rxn43871_c0, EC 1.3.1.114
   H+ + NADH + 12-alpha-hydroxy-3 oxochol-4-enoate => NAD + (5beta,12alpha)-12-hydroxy-3-oxocholan-24-oate  (cytosol)
   Genes: k141_143003_2460_1306 or k141_167508_3754_4947 or k141_98443_2659_3810

6. 3alpha-hydroxycholanate dehydrogenase (NAD+) utilizing DCA, EC 1.1.1.52
   NAD + Deoxycholate <=> H+ + NADH + (5beta,12alpha)-12-hydroxy-3-oxocholan-24-oate  (cytosol)
   Genes: k141_167508_4982_6553

7. 3-alpha hydroxysteroid dehydrogenase, NAD+ dependent, EC 1.1.1.52
   NAD [cytosol] + Cholate [extracellular space] <=> H+ [cytosol] + NADH [cytosol] + (5beta,7alpha,12alpha)-7,12-dihydroxy-3-oxocholan-24-oate [extracellular space]
   Genes: k141_167508_4982_6553

8. 3-dehydro-bile acid Δ4,6-reductase, EC 1.3.1.114
   H+ + NADH + 3-oxochol-4-en-24-oate-c0 => NAD + 3-Oxo-5beta-cholanate  (cytosol)
   Genes: k141_143003_2460_1306 or k141_167508_3754_4947 or k141_98443_2659_3810

Genes: k141_167508_4982_6553, k141_150158_2706_4670, k141_143003_2460_1306, k141_167508_3754_4947, k141_98443_2659_3810

Subsystem: bile acid 7alpha-dehydroxylation